One subsystem of Klebsiella pneumoniae MGH 78578 SEED model (ModelSEED/ProjectNotebooks), a genome-scale metabolic model of Klebsiella pneumoniae subsp. pneumoniae MGH 78578: 8 reactions and 8 genes.

1. ATP:pyridoxal 5'-phosphotransferase, EC 2.7.1.35
   ATP + Pyridoxal <=> ADP + Pyridoxal phosphate  (cytosol)
   Genes: (peg.1986) or (peg.2772)

2. D-erythrose 4-phosphate:NAD+ oxidoreductase, EC 1.2.1.72
   H2O + NAD + D-Erythrose4-phosphate <=> NADH + 2 H+ + 4-Phosphoerythronate  (cytosol)
   Genes: (peg.1216) or (peg.1727)

3. ATP:pyridoxal 5'-phosphotransferase, EC 2.7.1.35
   ATP + PM <=> ADP + Pyridoxamine phosphate  (cytosol)
   Genes: (peg.1986) or (peg.2772)

4. Pyridoxamine-5'-phosphate:oxygen oxidoreductase (deaminating), EC 1.4.3.5
   H2O + O2 + Pyridoxamine phosphate => NH3 + Pyridoxal phosphate + H2O2  (cytosol)
   Genes: peg.1988

5. ATP:pyridoxal 5'-phosphotransferase, EC 2.7.1.35
   ATP + Pyridoxol <=> ADP + Pyridoxine phosphate  (cytosol)
   Genes: (peg.1986) or (peg.2772)

6. Pyridoxine 5-phosphate:oxygen oxidoreductase (deaminating), EC 1.4.3.5
   O2 + Pyridoxine phosphate => Pyridoxal phosphate + H2O2  (cytosol)
   Genes: peg.1988

7. O-Phospho-4-hydroxy-L-threonine:2-oxoglutarate aminotransferase, EC 2.6.1.52
   2-Oxoglutarate + 4-(Phosphonooxy)-threonine <=> L-Glutamate + 2-Oxo-3-hydroxy-4-phosphobutanoate  (cytosol)
   Genes: peg.952

8. NAD-dependent threonine 4-phosphate dehydrogenase, EC 1.1.1.262
   NAD + 4-(Phosphonooxy)-threonine <=> NADH + H+ + 2-Amino-3-oxo-4-phosphonooxybutyrate  (cytosol)
   Genes: (peg.1138) or (peg.49)

Subsystem: Pyridoxin (Vitamin B6) Biosynthesis